Path2Models BMID000000142499: Pyrimidine metabolism
Organism: Candidatus Kinetoplastibacterium galatii TCC219
39 reactions and 33 genes.
The model assigns no subsystems; reactions are grouped by the KEGG pathway of their KEGG reaction, so a group may be only a fragment of its pathway. Arrows are two-way because the pipeline did not curate directions.

reaction | equation | compartment | EC | gene rule | PMID
ATP:UMP phosphotransferase | UDP + ADP <=> ATP + UMP(2-) | intracellular | 2.7.4.14, 2.7.4.22, 2.7.4.25, 2.7.4.4 | ST1E_0631 or ST1E_0767 | -
Uridine 5'-monophosphate phosphohydrolase | H2O + UMP(2-) <=> uridine + phosphate | intracellular | 3.1.3.1, 3.1.3.2, 3.1.3.25, 3.1.3.31, 3.1.3.5, 3.1.4.16 | ST1E_0560 | -
orotidine-5'-phosphate carboxy-lyase (UMP-forming) | H(+) + orotidine 5'-phosphate(3-) <=> CO(2) + UMP(2-) | intracellular | 4.1.1.23 | ST1E_0574 | -
Uridine triphosphate pyrophosphohydrolase | H(+) + diphosphate(3-) + UMP(2-) <=> UTP (3-) + H2O | intracellular | 3.1.3.31, 3.1.4.1, 3.6.1.19, 3.6.1.23, 3.6.1.8, 3.6.1.9 | ST1E_0675 | -
UTP:RNA uridylyltransferase | diphosphate(3-) + A 3'-phosphopolynucleotide <=> UTP (3-) + A 3'-phosphopolynucleotide | intracellular | 2.7.7.48, 2.7.7.52, 2.7.7.6 | ST1E_0164 or ST1E_0198 or ST1E_0200 or ST1E_0577 | -
polyribonucleotide:phosphate uridylyltransferase | UDP + A 3'-phosphopolynucleotide <=> A 3'-phosphopolynucleotide + phosphate | intracellular | 2.7.7.8 | ST1E_0890 | -
CTP:RNA cytidylyltransferase (DNA-directed) | A 3'-phosphopolynucleotide + CTP(3-) <=> diphosphate(3-) + A 3'-phosphopolynucleotide | intracellular | 2.7.7.48, 2.7.7.6 | ST1E_0164 or ST1E_0198 or ST1E_0200 or ST1E_0577 | -
polyribonucleotide:phosphate cytidylyltransferase | CDP + A 3'-phosphopolynucleotide <=> A 3'-phosphopolynucleotide + phosphate | intracellular | 2.7.7.8 | ST1E_0890 | -
Orotidine-5'-phosphate:diphosphate phospho-alpha-D-ribosyl-transferase | orotate + 5-phosphoribosyl diphosphate <=> diphosphate(3-) + orotidine 5'-phosphate(3-) | intracellular | 2.4.2.10 | ST1E_0115 | -
Deoxycytidine triphosphate:DNA deoxynucleotidyltransferase (DNA-directed) | diphosphate(3-) + DNA <=> dCTP(3-) + DNA | intracellular | 2.7.7.7 | ST1E_0018 or ST1E_0225 or ST1E_0403 or ST1E_0445 or ST1E_0470 or ST1E_0659 or ST1E_0746 or ST1E_0811 | -
ATP:dCDP phosphotransferase | H(+) + ATP + dCDP <=> dCTP(3-) + ADP | intracellular | 2.7.4.6 | ST1E_0734 | -
dCTP aminohydrolase | H(+) + H2O + dCTP(3-) <=> NH4(+) + dUTP(3-) | intracellular | 3.5.4.13, 3.5.4.14 | ST1E_0339 | -
dUTP nucleotidohydrolase | H2O + dUTP(3-) <=> H(+) + diphosphate(3-) + dUMP | intracellular | 3.6.1.19, 3.6.1.23 | ST1E_0512 or ST1E_0675 | -
ATP:dUMP phosphotransferase | dUDP + ADP <=> dUMP + ATP | intracellular | 2.7.4.14, 2.7.4.22, 2.7.4.25, 2.7.4.4, 2.7.4.9, 2.7.4.- | ST1E_0657 | -
5,10-Methylenetetrahydrofolate:dUMP C-methyltransferase | (6R)-5,10-methylenetetrahydrofolate + dUMP <=> dTMP + dihydrofolate(2-) | intracellular | 2.1.1.45 | ST1E_0342 | -
ATP:dTMP phosphotransferase | dTDP + ADP <=> dTMP + ATP | intracellular | 2.7.4.12, 2.7.4.9 | ST1E_0657 | -
Thymidylate 5'-phosphohydrolase | H2O + dTMP <=> thymidine + phosphate | intracellular | 3.1.3.35, 3.1.3.5 | ST1E_0560 | -
deoxythymidine triphosphate:DNA deoxynucleotidyltransferase (DNA-directed) | diphosphate(3-) + DNA <=> dTTP(3-) + DNA | intracellular | 2.7.7.7 | ST1E_0018 or ST1E_0225 or ST1E_0403 or ST1E_0445 or ST1E_0470 or ST1E_0659 or ST1E_0746 or ST1E_0811 | -
ATP:dTDP phosphotransferase | H(+) + dTDP + ATP <=> dTTP(3-) + ADP | intracellular | 2.7.4.6 | ST1E_0734 | -
ATP:dUDP phosphotransferase | H(+) + ATP + dUDP <=> dUTP(3-) + ADP | intracellular | 2.7.4.6 | ST1E_0734 | -
CTP aminohydrolase | H(+) + H2O + CTP(3-) <=> UTP (3-) + NH4(+) | intracellular | 3.5.4.13 | ST1E_0339 | -
UTP:ammonia ligase (ADP-forming) | 2 H(+) + CTP(3-) + ADP + phosphate <=> UTP (3-) + NH4(+) + ATP | intracellular | 6.3.4.2 | ST1E_0797 | -
ATP:UDP phosphotransferase | H(+) + UDP + ATP <=> UTP (3-) + ADP | intracellular | 2.7.4.6 | ST1E_0734 | -
UTP:L-glutamine amido-ligase (ADP-forming) | 2 H(+) + CTP(3-) + ADP + L-glutamate + phosphate <=> UTP (3-) + H2O + ATP + L-glutamine zwitterion | intracellular | 6.3.4.2 | ST1E_0797 | -
hydrogen-carbonate:L-glutamine amido-ligase (ADP-forming, carbamate-phosphorylating) | H2O + 2 ATP + L-glutamine zwitterion + bicarbonate <=> 2 H(+) + carbamoyl phosphate(2-) + 2 ADP + L-glutamate + phosphate | intracellular | 6.3.5.5 | ST1E_0409 or ST1E_0411 | -
carbamoyl-phosphate:L-aspartate carbamoyltransferase | H(+) + N-carbamoyl-L-aspartate(2-) + phosphate <=> carbamoyl phosphate(2-) + L-aspartate(1-) | intracellular | 2.1.3.2 | ST1E_0486 | -
(S)-dihydroorotate:fumarate oxidoreductase | orotate + succinate(2-) <=> (S)-dihydroorotate + fumarate(2-) | intracellular | 1.3.98.1 | ST1E_0923 | -
(S)-dihydroorotate amidohydrolase | H2O + (S)-dihydroorotate <=> H(+) + N-carbamoyl-L-aspartate(2-) | intracellular | 3.5.2.3 | ST1E_0989 | -
(S)-dihydroorotate:quinone oxidoreductase | orotate + a quinol <=> a quinone + (S)-dihydroorotate | intracellular | 1.3.5.2 | ST1E_0923 | -
(S)-dihydroorotate:NAD+ oxidoreductase | H(+) + NADH(2-) + orotate <=> (S)-dihydroorotate + NAD(+) | intracellular | 1.3.1.14, 1.3.3.2, 1.3.99.11 | ST1E_0923 | -
ATP:CDP phosphotransferase | H(+) + CDP + ATP <=> CTP(3-) + ADP | intracellular | 2.7.4.3, 2.7.4.6 | ST1E_0734 | -
ATP:CMP phosphotransferase | CDP + ADP <=> ATP + CMP | intracellular | 2.7.4.14, 2.7.4.25, 2.7.4.3 | ST1E_0767 | -
Cytidine-5'-monophosphate phosphohydrolase | H2O + CMP <=> cytidine + phosphate | intracellular | 3.1.3.1, 3.1.3.2, 3.1.3.5 | ST1E_0560 | -
2'-Deoxyuridine 5'-diphosphate:oxidized-thioredoxin 2'-oxidoreductase | thioredoxin + UDP <=> thioredoxin disulfide + H2O + dUDP | intracellular | 1.17.4.1 | ST1E_0041 or ST1E_0043 | -
NADPH:oxidized-thioredoxin oxidoreductase | H(+) + thioredoxin disulfide + NADPH <=> thioredoxin + NADP(+) | intracellular | 1.6.4.5, 1.8.1.9 | ST1E_0902 | -
2'-Deoxycytidine diphosphate:oxidized-thioredoxin 2'-oxidoreductase | thioredoxin + CDP <=> thioredoxin disulfide + H2O + dCDP | intracellular | 1.17.4.1 | ST1E_0041 or ST1E_0043 | -
ATP:dCMP phosphotransferase | dCDP + ADP <=> dCMP(2-) + ATP | intracellular | 2.7.4.14, 2.7.4.25, 2.7.4.- | ST1E_0767 | -
2'-Deoxycytidine 5'-monophosphate phosphohydrolase | H2O + dCMP(2-) <=> 2'-deoxycytidine + phosphate | intracellular | 3.1.3.-, 3.1.3.5 | ST1E_0560 | -
dCDP nucleotidohydrolase | H2O + dCDP <=> H(+) + dCMP(2-) + phosphate | intracellular | 3.6.1.12, 3.6.1.15, 3.6.1.19, 3.6.1.6, 3.6.1.9 | ST1E_0767 | -